# Monobactam biosynthesis - Sphingomonas sp. FARSPH
KEGG pathway sphf00261
Organism: Sphingomonas sp. FARSPH (Prokaryotes > Bacteria > Alphaproteobacteria > Sphingomonas)
Genes are placed on KEGG's reference pathway by orthology. The organism may not use every step.
Class: Metabolism > Biosynthesis of other secondary metabolites

Reactions
- L-Aspartate => 4-Phospho-L-aspartate. ATP + L-Aspartate <=> ADP + 4-Phospho-L-aspartate (R00480, EC 2.7.2.4). Catalysed by aspartate kinase: DM480_05180.
- Sulfate => Adenylyl sulfate. ATP + Sulfate <=> Diphosphate + Adenylyl sulfate (R00529, EC 2.7.7.4). Catalysed by bifunctional enzyme CysN/CysC: DM480_13875; sulfate adenylyltransferase subunit 2: DM480_13880.
- Pyruvate + L-Aspartate 4-semialdehyde => (2S,4S)-4-Hydroxy-2,3,4,5-tetrahydrodipicolinate. L-Aspartate 4-semialdehyde + Pyruvate <=> (2S,4S)-4-Hydroxy-2,3,4,5-tetrahydrodipicolinate + H2O (R10147, EC 4.3.3.7). Catalysed by 4-hydroxy-tetrahydrodipicolinate synthase: DM480_14940.
- (2S,4S)-4-Hydroxy-2,3,4,5-tetrahydrodipicolinate => 2,3,4,5-Tetrahydrodipicolinate. 2,3,4,5-Tetrahydrodipicolinate + NAD+ + H2O <=> (2S,4S)-4-Hydroxy-2,3,4,5-tetrahydrodipicolinate + NADH + H+ (R04198, EC 1.17.1.8). Catalysed by 4-hydroxy-tetrahydrodipicolinate reductase: DM480_02435.
- (2S,4S)-4-Hydroxy-2,3,4,5-tetrahydrodipicolinate => 2,3,4,5-Tetrahydrodipicolinate. 2,3,4,5-Tetrahydrodipicolinate + NADP+ + H2O <=> (2S,4S)-4-Hydroxy-2,3,4,5-tetrahydrodipicolinate + NADPH + H+ (R04199, EC 1.17.1.8). Catalysed by 4-hydroxy-tetrahydrodipicolinate reductase: DM480_02435.

Other genes on the map
- DM480_12285: aspartate-semialdehyde dehydrogenase [K00133; EC 1.2.1.11]
